# Cardiolipin Biosynthesis CL(18:1(9Z)/14:0/16:1(9Z)/18:2(9Z,12Z)) (SMP0291318)

Organism: Mus musculus
Category: Metabolite Pathway / Metabolic

## Summary
Cardiolipin (CL) is an important component of the inner mitochondrial membrane where it constitutes about 20% of the total lipid composition. It is essential for the optimal function of numerous enzymes that are involved in mitochondrial energy metabolism (Wikipedia). Cardiolipin biosynthesis occurs mainly in the mitochondria, but there also exists an alternative synthesis route for CDP-diacylglycerol that takes place in the endoplasmic reticulum. This second route may supplement this pathway. All membrane-localized enzymes are coloured dark green in the image. First, dihydroxyacetone phosphate (or glycerone phosphate) from glycolysis is used by the cytosolic enzyme glycerol-3-phosphate dehydrogenase [NAD(+)] to synthesize sn-glycerol 3-phosphate. Second, the mitochondrial outer membrane enzyme glycerol-3-phosphate acyltransferase esterifies an acyl-group to the sn-1 position of sn-glycerol 3-phosphate to form 1-acyl-sn-glycerol 3-phosphate (lysophosphatidic acid or LPA). Third, the enzyme 1-acyl-sn-glycerol-3-phosphate acyltransferase converts LPA into phosphatidic acid (PA or 1,2-diacyl-sn-glycerol 3-phosphate) by esterifying an acyl-group to the sn-2 position of the glycerol backbone. PA is then transferred to the inner mitochondrial membrane to continue cardiolipin synthesis. Fourth, magnesium-dependent phosphatidate cytidylyltransferase catalyzes the conversion of PA into CDP-diacylglycerol. Fifth, CDP-diacylglycerol--glycerol-3-phosphate 3-phosphatidyltransferase synthesizes phosphatidylglycerophosphate (PGP). Sixth, phosphatidylglycerophosphatase and protein-tyrosine phosphatase dephosphorylates PGP to form phosphatidylglycerol (PG). Last, cardiolipin synthase catalyzes the synthesis of cardiolipin by transferring a phosphatidyl group from a second CDP-diacylglycerol to PG. It requires a divalent metal cation cofactor.

## References
PMID 3027100, PMID 3755721, PMID 3015943, PMID 1721057, PMID 16682971, PMID 16141072